One subsystem of Path2Models BMID000000141893, a genome-scale metabolic model of Arthrobacter phenanthrenivorans (strain DSM 18606 / JCM 16027 / LMG 23796 / Sphe3): 24 reactions and 28 genes.
The model assigns no subsystems; reactions are grouped by the KEGG pathway of their KEGG reaction, so a group may be only a fragment of its pathway. Arrows are two-way because the pipeline did not curate directions.

- H2O + citraconate(2-) <=> D-erythro-3-methylmalate(2-) in the intracellular. R03898 (EC 4.2.1.35), encoded by Asphe3_23820 or Asphe3_23830. KEGG R03898.
- NADH(2-) + CO(2) + 2-oxobutanoate <=> D-erythro-3-methylmalate(2-) + NAD(+) in the intracellular. (2R,3S)-3-methylmalate:NAD+ oxidoreductase (EC 1.1.1.85, 1.1.1.n5), encoded by Asphe3_23980. KEGG R00994.
- H(+) + NADH(2-) + (2S)-2-isopropyl-3-oxosuccinate(2-) <=> NAD(+) + (2R,3S)-3-isopropylmalate(2-) in the intracellular. 3-Isopropylmalate:NAD+ oxidoreductase (EC 1.1.1.85), encoded by Asphe3_23980 or MetaCyc_GJHZ_2391_MONOMER. KEGG R04426.
- (2R,3S)-3-isopropylmalate(2-) <=> 2-isopropylmaleate(2-) + H2O in the intracellular. 3-Isopropylmalate hydro-lyase (EC 4.2.1.33), encoded by Asphe3_23820 or Asphe3_23830 or MetaCyc_GJHZ_2375_MONOMER or MetaCyc_GJHZ_2376_MONOMER. KEGG R04001.
- (2S)-2-isopropylmalate(2-) <=> 2-isopropylmaleate(2-) + H2O in the intracellular. 2-Isopropylmalate hydro-lyase (EC 4.2.1.33), encoded by Asphe3_23820 or Asphe3_23830 or MetaCyc_GJHZ_2375_MONOMER or MetaCyc_GJHZ_2376_MONOMER. KEGG R03968.
- H(+) + NADH(2-) + NH4(+) + 4-methyl-2-oxopentanoate <=> L-leucine zwitterion + H2O + NAD(+) in the intracellular. L-leucine:NAD+ oxidoreductase (deaminating) (EC 1.4.1.9), encoded by Asphe3_23970. KEGG R01088.
- 4-methyl-2-oxopentanoate + L-glutamate <=> L-leucine zwitterion + 2-oxoglutarate in the intracellular. L-Leucine:2-oxoglutarate aminotransferase (EC 2.6.1.42, 2.6.1.6, 2.6.1.67), encoded by Asphe3_23970 or MetaCyc_GJHZ_3682_MONOMER or MetaCyc_GJHZ_2390_MONOMER. KEGG R01090.
- 3-methyl-2-oxobutanoate + L-glutamate <=> L-valine zwitterion + 2-oxoglutarate in the intracellular. L-Valine:2-oxoglutarate aminotransferase (EC 2.6.1.42, 2.6.1.6), encoded by Asphe3_23970 or Asphe3_26910 or Asphe3_39030 or MetaCyc_GJHZ_3682_MONOMER or MetaCyc_GJHZ_2390_MONOMER. KEGG R01214.
- 2-oxoglutarate + L-isoleucine zwitterion <=> (S)-3-methyl-2-oxovalerate + L-glutamate in the intracellular. L-Isoleucine:2-oxoglutarate aminotransferase (EC 2.6.1.42, 2.6.1.67), encoded by Asphe3_23970 or MetaCyc_GJHZ_3682_MONOMER or MetaCyc_GJHZ_2390_MONOMER. KEGG R02199.
- H2O + (S)-3-methyl-2-oxovalerate <=> (2R,3R)-2,3-dihydroxy-3-methylpentanoate in the intracellular. (R)-2,3-Dihydroxy-3-methylpentanoate hydro-lyase (EC 4.2.1.9), encoded by Asphe3_01420 or Asphe3_24080 or MetaCyc_GJHZ_142_MONOMER or MetaCyc_GJHZ_2401_MONOMER. KEGG R05070.
- H(+) + (R)-3-hydroxy-3-methyl-2-oxopentanoate + NADPH <=> (2R,3R)-2,3-dihydroxy-3-methylpentanoate + NADP(+) in the intracellular. (R)-2,3-Dihydroxy-3-methylpentanoate:NADP+ oxidoreductase (isomerizing) (EC 1.1.1.86), encoded by Asphe3_24050. KEGG R05068.
- H(+) + 3-hydroxy-3-methyl-2-oxobutanoate + NADPH <=> NADP(+) + 2,3-dihydroxy-3-methylbutanoate in the intracellular. (R)-2,3-Dihydroxy-3-methylbutanoate:NADP+ oxidoreductase (isomerizing) (EC 1.1.1.86), encoded by Asphe3_24050. KEGG R04440.
- 2,3-dihydroxy-3-methylbutanoate <=> H2O + 3-methyl-2-oxobutanoate in the intracellular. 2,3-Dihydroxy-3-methylbutanoate hydro-lyase (EC 4.2.1.9), encoded by Asphe3_01420 or Asphe3_24080 or MetaCyc_GJHZ_142_MONOMER or MetaCyc_GJHZ_2401_MONOMER. KEGG R01209, R04441.
- H2O + acetyl-CoA(4-) + 3-methyl-2-oxobutanoate <=> H(+) + CoA + (2S)-2-isopropylmalate(2-) in the intracellular. acetyl-CoA:3-methyl-2-oxobutanoate C-acetyltransferase (thioester-hydrolysing, carboxymethyl-forming) (EC 2.3.3.13, 4.1.3.12), encoded by Asphe3_19550 or MetaCyc_GJHZ_1950_MONOMER. KEGG R01213.
- 3-methyl-2-oxobutanoate + L-alanine zwitterion <=> L-valine zwitterion + pyruvate in the intracellular. L-Valine:pyruvate aminotransferase (EC 2.6.1.66), encoded by Asphe3_26910 or Asphe3_39030 or Asphe3_23970. KEGG R01215.
- H(+) + 2-oxobutanoate + pyruvate <=> (S)-2-hydroxy-2-ethyl-3-oxobutanoate + CO(2) in the intracellular. pyruvate:2-oxobutanoate acetaldehydetransferase (decarboxylating) (EC 2.2.1.6, 4.1.3.18), encoded by Asphe3_08870 or Asphe3_24060 or Asphe3_24070 or MetaCyc_GJHZ_858_MONOMER or MetaCyc_GJHZ_2399_MONOMER or MetaCyc_GJHZ_2400_MONOMER. KEGG R08648.
- (S)-2-hydroxy-2-ethyl-3-oxobutanoate <=> (R)-3-hydroxy-3-methyl-2-oxopentanoate in the intracellular. (S)-2-Aceto-2-hydroxybutanoate:NADP+ oxidoreductase (isomerizing) (EC 1.1.1.86, 5.4.99.3), encoded by Asphe3_24050. KEGG R05069.
- H(+) + 2 pyruvate <=> CO(2) + 2-acetyllactate in the intracellular. pyruvate:pyruvate acetaldehydetransferase (decarboxylating) (EC 2.2.1.6, 4.1.3.18), encoded by Asphe3_08870 or Asphe3_24060 or Asphe3_24070 or MetaCyc_GJHZ_858_MONOMER or MetaCyc_GJHZ_2399_MONOMER or MetaCyc_GJHZ_2400_MONOMER. KEGG R00006, R00226.
- 3-hydroxy-3-methyl-2-oxobutanoate <=> 2-acetyllactate in the intracellular. 2-Acetolactate methylmutase (EC 1.1.1.86, 5.4.99.3), encoded by Asphe3_24050. KEGG R03052, R05071.
- H(+) + (2S)-2-isopropyl-3-oxosuccinate(2-) <=> CO(2) + 4-methyl-2-oxopentanoate in the intracellular. R01652 (EC 1.1.1.85), encoded by Asphe3_23980. KEGG R01652.
- H(+) + NADH(2-) + NH4(+) + 3-methyl-2-oxobutanoate <=> L-valine zwitterion + H2O + NAD(+) in the intracellular. L-Valine:NAD+ oxidoreductase(deaminating) (EC 1.4.1.23, 1.4.1.9), encoded by Asphe3_23970 or Asphe3_26910 or Asphe3_39030. KEGG R01434.
- H2O + L-isoleucine zwitterion + NAD(+) <=> H(+) + NADH(2-) + NH4(+) + (S)-3-methyl-2-oxovalerate in the intracellular. L-Isoleucine:NAD+ oxidoreductase(deaminating) (EC 1.4.1.9), encoded by Asphe3_23970. KEGG R02196.
- NH4(+) + 2-oxobutanoate <=> L-threonine zwitterion in the intracellular. L-threonine ammonia-lyase (2-oxobutanoate-forming) (EC 4.3.1.19), encoded by Asphe3_11970 or Asphe3_35510 or MetaCyc_GJHZ_1194_MONOMER or MetaCyc_GJHZ_3541_MONOMER. KEGG R00996.
- H2O + citraconate(2-) <=> D-citramalate(2-) in the intracellular. (R)-2-Methylmalate hydro-lyase (EC 4.2.1.35), encoded by Asphe3_23820 or Asphe3_23830. KEGG R03896.

Genes: Asphe3_11970, Asphe3_35510, MetaCyc_GJHZ_1194_MONOMER, MetaCyc_GJHZ_3541_MONOMER, Asphe3_23970, Asphe3_26910, Asphe3_39030, MetaCyc_GJHZ_3682_MONOMER, MetaCyc_GJHZ_2390_MONOMER, Asphe3_23820, Asphe3_23830, Asphe3_23980, Asphe3_24050, MetaCyc_GJHZ_2375_MONOMER, MetaCyc_GJHZ_2376_MONOMER, MetaCyc_GJHZ_2391_MONOMER, Asphe3_19550, MetaCyc_GJHZ_1950_MONOMER, Asphe3_01420, Asphe3_24080, MetaCyc_GJHZ_142_MONOMER, MetaCyc_GJHZ_2401_MONOMER, Asphe3_08870, Asphe3_24060, Asphe3_24070, MetaCyc_GJHZ_858_MONOMER, MetaCyc_GJHZ_2399_MONOMER, MetaCyc_GJHZ_2400_MONOMER

Subsystem: Valine, leucine and isoleucine biosynthesis